Carbon metabolism - Azospirillum sp. B510
KEGG pathway azl01200
Organism: Azospirillum sp. B510 (Prokaryotes > Bacteria > Alphaproteobacteria > Azospirillum)
Projected from a reference pathway through KEGG orthologs, so not all of it need apply to this organism.
Only part of this genome's gene assignments is listed here.
Class: Pathway map

[Glycolysis (Embden-Meyerhof pathway), glucose => pyruvate (module M00001, complete in this genome)]
Step 1: alpha-D-Glucose => alpha-D-Glucose 6-phosphate. ATP + alpha-D-Glucose <=> ADP + alpha-D-Glucose 6-phosphate (R01786, EC 2.7.1.2). Catalysed by glucokinase: glk (AZL_002850).
Step 2: alpha-D-Glucose 6-phosphate <=> D-Fructose 6-phosphate (R13199, EC 5.3.1.9). Catalysed by glucose-6-phosphate isomerase: pgi (AZL_007010).
Step 3: D-Fructose 6-phosphate => D-Fructose 1,6-bisphosphate. ATP + D-Fructose 6-phosphate <=> ADP + D-Fructose 1,6-bisphosphate (R00756, EC 2.7.1.11). Catalysed by ATP-dependent phosphofructokinase / diphosphate-dependent phosphofructokinase: pfk (AZL_017430).
Step 4: D-Fructose 1,6-bisphosphate <=> Glycerone phosphate + D-Glyceraldehyde 3-phosphate (R01068, EC 4.1.2.13). Catalysed by fructose-bisphosphate aldolase, class I: fbaB (AZL_009650).
Step 5: Glycerone phosphate <=> D-Glyceraldehyde 3-phosphate. D-Glyceraldehyde 3-phosphate <=> Glycerone phosphate (R01015, EC 5.3.1.1). Catalysed by triosephosphate isomerase (TIM): tpiA (AZL_013680).
Step 6: D-Glyceraldehyde 3-phosphate <=> 3-Phospho-D-glyceroyl phosphate. D-Glyceraldehyde 3-phosphate + Orthophosphate + NAD+ <=> 3-Phospho-D-glyceroyl phosphate + NADH + H+ (R01061, EC 1.2.1.12). Catalysed by glyceraldehyde 3-phosphate dehydrogenase (phosphorylating): gapA (AZL_009710), gapA (AZL_b03040).
Step 7: 3-Phospho-D-glyceroyl phosphate <=> 3-Phospho-D-glycerate. ATP + 3-Phospho-D-glycerate <=> ADP + 3-Phospho-D-glyceroyl phosphate (R01512, EC 2.7.2.3). Catalysed by phosphoglycerate kinase: pgk (AZL_025100), pgk (AZL_b03050).
Step 8: 3-Phospho-D-glycerate <=> 2-Phospho-D-glycerate. 2-Phospho-D-glycerate <=> 3-Phospho-D-glycerate (R01518, EC 5.4.2.11, 5.4.2.12). Catalysed by 2,3-bisphosphoglycerate-dependent phosphoglycerate mutase: gpm (AZL_a06650); 2,3-bisphosphoglycerate-independent phosphoglycerate mutase: gpm (AZL_023340).
Step 9: 2-Phospho-D-glycerate <=> Phosphoenolpyruvate. 2-Phospho-D-glycerate <=> Phosphoenolpyruvate + H2O (R00658, EC 4.2.1.11). Catalysed by enolase 1/2/3: eno (AZL_a02700), eno (AZL_b03090).
Step 10: Phosphoenolpyruvate => Pyruvate. ATP + Pyruvate <=> ADP + Phosphoenolpyruvate (R00200, EC 2.7.1.40). Catalysed by pyruvate kinase: pyk (AZL_a03300), pyk (AZL_a09040), pyk (AZL_d05100).

[Citrate cycle (TCA cycle, Krebs cycle) (module M00009, complete in this genome)]
Step 1: Acetyl-CoA + Oxaloacetate <=> Citrate. Citrate + CoA <=> Acetyl-CoA + H2O + Oxaloacetate (R00351, EC 2.3.3.1). Catalysed by citrate synthase: gltA (AZL_016090), AZL_d02620, gltA (AZL_e03790).
Step 2: Citrate => Isocitrate. Citrate <=> cis-Aconitate + H2O (R01325, EC 4.2.1.3). Catalysed by aconitate hydratase 2 / 2-methylisocitrate dehydratase: acnB (AZL_c04410); aconitate hydratase A / 2-methylisocitrate dehydratase: acnA (AZL_024440). Then: Isocitrate <=> cis-Aconitate + H2O (R01900, EC 4.2.1.3). Catalysed by aconitate hydratase 2 / 2-methylisocitrate dehydratase: acnB; aconitate hydratase A / 2-methylisocitrate dehydratase: acnA. Alternatively: Citrate <=> Isocitrate (R01324, EC 4.2.1.3). Catalysed by aconitate hydratase 2 / 2-methylisocitrate dehydratase: acnB; aconitate hydratase A / 2-methylisocitrate dehydratase: acnA.
Step 3: Isocitrate => 2-Oxoglutarate. Isocitrate + NADP+ <=> Oxalosuccinate + NADPH + H+ (R01899, EC 1.1.1.42). Catalysed by isocitrate dehydrogenase: icd (AZL_016830), idh (AZL_016900). Then: Oxalosuccinate <=> 2-Oxoglutarate + CO2 (R00268, EC 1.1.1.42). Catalysed by isocitrate dehydrogenase: icd, idh. Alternatively: Isocitrate + NADP+ <=> 2-Oxoglutarate + CO2 + NADPH + H+ (R00267, EC 1.1.1.42). Catalysed by isocitrate dehydrogenase: icd, idh.
Step 4: 2-Oxoglutarate + Enzyme N6-(lipoyl)lysine => [Dihydrolipoyllysine-residue succinyltransferase] S-succinyldihydrolipoyllysine. 2-Oxoglutarate + Thiamin diphosphate <=> 3-Carboxy-1-hydroxypropyl-ThPP + CO2 (R00621, EC 1.2.4.2). Catalysed by 2-oxoglutarate dehydrogenase E1 component: sucA (AZL_025780). Then: 3-Carboxy-1-hydroxypropyl-ThPP + Enzyme N6-(lipoyl)lysine <=> [Dihydrolipoyllysine-residue succinyltransferase] S-succinyldihydrolipoyllysine + Thiamin diphosphate (R03316, EC 1.2.4.2). Catalysed by 2-oxoglutarate dehydrogenase E1 component: sucA. Alternatively: 2-Oxoglutarate + Enzyme N6-(lipoyl)lysine <=> [Dihydrolipoyllysine-residue succinyltransferase] S-succinyldihydrolipoyllysine + CO2 (R01700, EC 1.2.4.2). Catalysed by 2-oxoglutarate dehydrogenase E1 component: sucA.
Step 5: [Dihydrolipoyllysine-residue succinyltransferase] S-succinyldihydrolipoyllysine => Succinyl-CoA + Enzyme N6-(dihydrolipoyl)lysine. Succinyl-CoA + Enzyme N6-(dihydrolipoyl)lysine <=> CoA + [Dihydrolipoyllysine-residue succinyltransferase] S-succinyldihydrolipoyllysine (R02570, EC 2.3.1.61). Catalysed by 2-oxoglutarate dehydrogenase E2 component (dihydrolipoamide succinyltransferase): sucB (AZL_025790).
Step 6: Enzyme N6-(dihydrolipoyl)lysine => Enzyme N6-(lipoyl)lysine. Enzyme N6-(dihydrolipoyl)lysine + NAD+ <=> Enzyme N6-(lipoyl)lysine + NADH + H+ (R07618, EC 1.8.1.4). Catalysed by dihydrolipoyl dehydrogenase: pdhD (AZL_015170), pdhD (AZL_025020).
Step 7: Succinyl-CoA <=> Succinate. ATP + Succinate + CoA <=> ADP + Orthophosphate + Succinyl-CoA (R00405, EC 6.2.1.5). Catalysed by succinyl-CoA synthetase alpha subunit: sucD (AZL_025770), sucD (AZL_a03550); succinyl-CoA synthetase beta subunit: sucC (AZL_025760), sucC (AZL_a03540). Alternatively: Succinyl-CoA + Acetate <=> Acetyl-CoA + Succinate (R10343, EC 2.8.3.18). Catalysed by succinyl-CoA:acetate CoA-transferase: AZL_d02810.
Step 8: Succinate <=> Fumarate. Quinone + Succinate <=> Hydroquinone + Fumarate (R02164, EC 1.3.5.1). Catalysed by succinate dehydrogenase flavoprotein subunit: sdhA (AZL_001750); succinate dehydrogenase iron-sulfur subunit: sdhB (AZL_001760); succinate dehydrogenase cytochrome b subunit: sdhC (AZL_001730); succinate dehydrogenase membrane anchor subunit: sdhD (AZL_001740).
Step 9: Fumarate <=> (S)-Malate. (S)-Malate <=> Fumarate + H2O (R01082, EC 4.2.1.2). Catalysed by fumarate hydratase, class I: fumB (AZL_a07630); fumarate hydratase, class II: fumC (AZL_017510).
Step 10: (S)-Malate <=> Oxaloacetate. (S)-Malate + NAD+ <=> Oxaloacetate + NADH + H+ (R00342, EC 1.1.1.37). Catalysed by malate dehydrogenase: mdh (AZL_025750).

[Pentose phosphate pathway, non-oxidative phase, fructose-6P => ribose-5P (module M00007, complete in this genome)]
Step 1: D-Fructose 6-phosphate + D-Glyceraldehyde 3-phosphate <=> D-Erythrose 4-phosphate + D-Xylulose 5-phosphate (R01067, EC 2.2.1.1). Catalysed by transketolase: tktB (AZL_009720), tktB (AZL_a04640), tktB (AZL_a04650), dxs (AZL_f00450), tktB (AZL_f00460).
Step 2: D-Erythrose 4-phosphate + D-Fructose 6-phosphate <=> Sedoheptulose 7-phosphate + D-Glyceraldehyde 3-phosphate. Sedoheptulose 7-phosphate + D-Glyceraldehyde 3-phosphate <=> D-Erythrose 4-phosphate + D-Fructose 6-phosphate (R08575, EC 2.2.1.2). Catalysed by transaldolase: talB (AZL_024980).
Step 3: Sedoheptulose 7-phosphate + D-Glyceraldehyde 3-phosphate <=> D-Ribose 5-phosphate + D-Xylulose 5-phosphate (R01641, EC 2.2.1.1). Catalysed by transketolase: tktB, dxs.
Step 4: D-Xylulose 5-phosphate <=> D-Ribulose 5-phosphate. D-Ribulose 5-phosphate <=> D-Xylulose 5-phosphate (R01529, EC 5.1.3.1). Catalysed by ribulose-phosphate 3-epimerase: rpe (AZL_015270).
Step 5: D-Ribulose 5-phosphate <=> D-Ribose 5-phosphate. D-Ribose 5-phosphate <=> D-Ribulose 5-phosphate (R01056, EC 5.3.1.6). Catalysed by ribose 5-phosphate isomerase B: rpiB (AZL_010080).

[Glyoxylate cycle (module M00012, complete in this genome)]
Step 1: Acetyl-CoA + Oxaloacetate <=> Citrate. Reaction R00351 (gltA, AZL_d02620), as in step 1 of module M00009.
Step 2: Citrate => cis-Aconitate. Reaction R01325 (acnB, acnA), as in step 2 of module M00009.
Step 3: cis-Aconitate => Isocitrate. Reaction R01900 (acnB, acnA), as in step 2 of module M00009.
Step 4: Isocitrate => Glyoxylate. Isocitrate <=> Succinate + Glyoxylate (R00479, EC 4.1.3.1). Catalysed by isocitrate/methylisocitrate lyase: aceA (AZL_d00840).
Step 5: Acetyl-CoA + Glyoxylate <=> (S)-Malate. (S)-Malate + CoA <=> Acetyl-CoA + H2O + Glyoxylate (R00472, EC 2.3.3.9). Catalysed by malate synthase: glcB (AZL_003910), glcB (AZL_c04210).
Step 6: (S)-Malate <=> Oxaloacetate. Reaction R00342 (mdh), as in step 10 of module M00009.

[Glycine cleavage system (module M00621, complete in this genome)]
Step 1: Glycine + Lipoylprotein <=> [Protein]-S8-aminomethyldihydrolipoyllysine + CO2 (R03425, EC 1.4.4.2). Catalysed by glycine cleavage system P protein (glycine dehydrogenase) subunit 1: gcvPA (AZL_015860); glycine cleavage system P protein (glycine dehydrogenase) subunit 2: gcvPB (AZL_015850).
Step 2: [Protein]-S8-aminomethyldihydrolipoyllysine + Tetrahydrofolate <=> Dihydrolipoylprotein + 5,10-Methylenetetrahydrofolate + Ammonia (R04125, EC 2.1.2.10). Catalysed by glycine cleavage system T protein (aminomethyltransferase): gcvT (AZL_015880).
Step 3: Dihydrolipoylprotein => Lipoylprotein. Dihydrolipoylprotein + NAD+ <=> Lipoylprotein + NADH + H+ (R03815, EC 1.8.1.4). Catalysed by dihydrolipoyl dehydrogenase: pdhD.
Step 4: From the substrate of step 2: Glycine + Tetrahydrofolate => Ammonia + 5,10-Methylenetetrahydrofolate. Glycine + Tetrahydrofolate + NAD+ <=> 5,10-Methylenetetrahydrofolate + Ammonia + CO2 + NADH + H+ (R01221, EC 1.4.1.27). Catalysed by glycine cleavage system P protein (glycine dehydrogenase) subunit 1: gcvPA; glycine cleavage system P protein (glycine dehydrogenase) subunit 2: gcvPB; dihydrolipoyl dehydrogenase: pdhD; glycine cleavage system T protein (aminomethyltransferase): gcvT; glycine cleavage system H protein: gcvH (AZL_015870).

[Serine biosynthesis, glycerate-3P => serine (module M00020, complete in this genome)]
Step 1: 3-Phospho-D-glycerate => 3-Phosphonooxypyruvate. 3-Phospho-D-glycerate + NAD+ <=> 3-Phosphonooxypyruvate + NADH + H+ (R01513, EC 1.1.1.95). Catalysed by D-3-phosphoglycerate dehydrogenase / 2-oxoglutarate reductase: serA (AZL_010500), serA (AZL_a09310).
Step 2: 3-Phosphonooxypyruvate => O-Phospho-L-serine. O-Phospho-L-serine + 2-Oxoglutarate <=> 3-Phosphonooxypyruvate + L-Glutamate (R04173, EC 2.6.1.52). Catalysed by phosphoserine aminotransferase: serC (AZL_c00880).
Step 3: O-Phospho-L-serine => L-Serine. O-Phospho-L-serine + H2O <=> L-Serine + Orthophosphate (R00582, EC 3.1.3.3). Catalysed by phosphoserine phosphatase: serB (AZL_021770); phosphoserine / homoserine phosphotransferase: AZL_003130.

[Propanoyl-CoA metabolism, propanoyl-CoA => succinyl-CoA (module M00741, complete in this genome)]
Step 1: Propanoyl-CoA => (S)-Methylmalonyl-CoA. ATP + Propanoyl-CoA + HCO3- <=> ADP + Orthophosphate + (S)-Methylmalonyl-CoA (R01859, EC 6.4.1.3). Catalysed by propionyl-CoA carboxylase alpha subunit: pccA (AZL_c04770); propionyl-CoA carboxylase beta subunit: pccB (AZL_c04780).
Step 2: (S)-Methylmalonyl-CoA => (R)-Methylmalonyl-CoA. (R)-Methylmalonyl-CoA <=> (S)-Methylmalonyl-CoA (R02765, EC 5.1.99.1). Catalysed by methylmalonyl-CoA/ethylmalonyl-CoA epimerase: AZL_021310.
Step 3: (R)-Methylmalonyl-CoA <=> Succinyl-CoA (R00833, EC 5.4.99.2). Catalysed by methylmalonyl-CoA mutase: mcmA1 (AZL_c04760).

[Pyruvate oxidation, pyruvate => acetyl-CoA (module M00307, complete in this genome)]
Step 1: Pyruvate + Thiamin diphosphate => 2-(alpha-Hydroxyethyl)thiamine diphosphate. Pyruvate + Thiamin diphosphate <=> 2-(alpha-Hydroxyethyl)thiamine diphosphate + CO2 (R00014, EC 1.2.4.1). Catalysed by pyruvate dehydrogenase E1 component subunit alpha: pdhA (AZL_015210); pyruvate dehydrogenase E1 component subunit beta: pdhB (AZL_015200); pyruvate dehydrogenase E1 component: aceE (AZL_a07580).
Step 2: 2-(alpha-Hydroxyethyl)thiamine diphosphate + Enzyme N6-(lipoyl)lysine <=> [Dihydrolipoyllysine-residue acetyltransferase] S-acetyldihydrolipoyllysine + Thiamin diphosphate (R03270, EC 1.2.4.1). Catalysed by pyruvate dehydrogenase E1 component subunit alpha: pdhA; pyruvate dehydrogenase E1 component subunit beta: pdhB; pyruvate dehydrogenase E1 component: aceE.
Step 3: [Dihydrolipoyllysine-residue acetyltransferase] S-acetyldihydrolipoyllysine => Acetyl-CoA + Enzyme N6-(dihydrolipoyl)lysine. Acetyl-CoA + Enzyme N6-(dihydrolipoyl)lysine <=> CoA + [Dihydrolipoyllysine-residue acetyltransferase] S-acetyldihydrolipoyllysine (R02569, EC 2.3.1.12). Catalysed by pyruvate dehydrogenase E2 component (dihydrolipoyllysine-residue acetyltransferase): pdhC (AZL_009060), pdhC (AZL_015190), pdhC (AZL_b00670).
* Alternative to steps 1-3: Pyruvate => Acetyl-CoA. Pyruvate + CoA + NAD+ <=> Acetyl-CoA + CO2 + NADH + H+ (R00209, EC 1.2.1.104). Catalysed by pyruvate dehydrogenase E1 component subunit alpha: pdhA; pyruvate dehydrogenase E1 component subunit beta: pdhB; pyruvate dehydrogenase E1 component: aceE; dihydrolipoyl dehydrogenase: pdhD; pyruvate dehydrogenase E2 component (dihydrolipoyllysine-residue acetyltransferase): pdhC. Alternatively: 2 Reduced ferredoxin + Acetyl-CoA + CO2 + 2 H+ <=> 2 Oxidized ferredoxin + Pyruvate + CoA (R01196, EC 1.2.7.1). Catalysed by pyruvate-ferredoxin/flavodoxin oxidoreductase: nifJ (AZL_c04520). Alternatively: Pyruvate + CoA + Oxidized flavodoxin <=> Acetyl-CoA + CO2 + Reduced flavodoxin (R10866, EC 1.2.8.1). Catalysed by pyruvate-ferredoxin/flavodoxin oxidoreductase: nifJ.
Step 4: Enzyme N6-(dihydrolipoyl)lysine => Enzyme N6-(lipoyl)lysine. Reaction R07618 (pdhD), as in step 6 of module M00009.

[Cysteine biosynthesis, serine => cysteine (module M00021, complete in this genome)]
Step 1: L-Serine => O-Acetyl-L-serine. L-Serine + Acetyl-CoA <=> O-Acetyl-L-serine + CoA (R00586, EC 2.3.1.30). Catalysed by serine O-acetyltransferase: cysE (AZL_006530), cysE (AZL_020070), cysE (AZL_a00910), AZL_a06900, cysE (AZL_d01020).
Step 2: O-Acetyl-L-serine + Hydrogen sulfide => L-Cysteine. O-Acetyl-L-serine + Hydrogen sulfide <=> L-Cysteine + Acetate (R00897, EC 2.5.1.47). Catalysed by cysteine synthase: cysK (AZL_003680), cysK (AZL_012990), cysK (AZL_016340).

[Phosphate acetyltransferase-acetate kinase pathway, acetyl-CoA => acetate (module M00579, complete in this genome)]
Step 1: Acetyl-CoA <=> Acetyl phosphate. Acetyl-CoA + Orthophosphate <=> CoA + Acetyl phosphate (R00230, EC 2.3.1.8). Catalysed by phosphate acetyltransferase: pta (AZL_006980), pta (AZL_b03080).
Step 2: Acetyl phosphate <=> Acetate. ATP + Acetate <=> ADP + Acetyl phosphate (R00315, EC 2.7.2.1). Catalysed by acetate kinase: ackA (AZL_006990), ackA (AZL_b03070).

[CAM (Crassulacean acid metabolism), light (module M00169, complete in this genome)]
Step 1: (S)-Malate <=> Pyruvate + CO2. (S)-Malate + NADP+ <=> Pyruvate + CO2 + NADPH + H+ (R00216, EC 1.1.1.40). Catalysed by malate dehydrogenase (oxaloacetate-decarboxylating)(NADP+): maeB (AZL_000200), maeB (AZL_a05660), maeB (AZL_a08520).
Step 2: Pyruvate => Phosphoenolpyruvate. ATP + Pyruvate + Orthophosphate <=> AMP + Phosphoenolpyruvate + Diphosphate (R00206, EC 2.7.9.1). Catalysed by pyruvate, orthophosphate dikinase: ppdK (AZL_002970), ppdK (AZL_a03320).

[Reductive pentose phosphate cycle (Calvin cycle) (module M00165, partly present)]
Step 1: CO2 + D-Ribulose 1,5-bisphosphate => 3-Phospho-D-glycerate. Reaction R00024.
Step 2: 3-Phospho-D-glycerate <=> 3-Phospho-D-glyceroyl phosphate. Reaction R01512 (pgk), as in step 7 of module M00001.
Step 3: 3-Phospho-D-glyceroyl phosphate <=> D-Glyceraldehyde 3-phosphate. Reaction R01061 (gapA), as in step 6 of module M00001.
Step 4: D-Glyceraldehyde 3-phosphate <=> Glycerone phosphate. Reaction R01015 (tpiA), as in step 5 of module M00001.
Step 5: D-Glyceraldehyde 3-phosphate + Glycerone phosphate <=> D-Fructose 1,6-bisphosphate. Reaction R01068 (fbaB), as in step 4 of module M00001.
Step 6: D-Fructose 1,6-bisphosphate => D-Fructose 6-phosphate. D-Fructose 1,6-bisphosphate + H2O <=> D-Fructose 6-phosphate + Orthophosphate (R00762, EC 3.1.3.11). Catalysed by fructose-1,6-bisphosphatase II / sedoheptulose-1,7-bisphosphatase: glpX (AZL_010940).
Step 7: D-Fructose 6-phosphate + D-Glyceraldehyde 3-phosphate <=> D-Erythrose 4-phosphate + D-Xylulose 5-phosphate. Reaction R01067 (tktB, dxs), as in step 1 of module M00007.
Step 8: D-Erythrose 4-phosphate + Glycerone phosphate => Sedoheptulose 1,7-bisphosphate. Sedoheptulose 1,7-bisphosphate <=> Glycerone phosphate + D-Erythrose 4-phosphate (R01829, EC 4.1.2.13). Catalysed by fructose-bisphosphate aldolase, class I: fbaB.
Step 9: From the product of step 7: D-Erythrose 4-phosphate + D-Fructose 6-phosphate <=> Sedoheptulose 7-phosphate + D-Glyceraldehyde 3-phosphate. Reaction R08575 (talB), as in step 2 of module M00007.
Step 10: From the product of step 8: Sedoheptulose 1,7-bisphosphate => Sedoheptulose 7-phosphate. Sedoheptulose 1,7-bisphosphate + H2O <=> Sedoheptulose 7-phosphate + Orthophosphate (R01845, EC 3.1.3.11, 3.1.3.37). Catalysed by fructose-1,6-bisphosphatase II / sedoheptulose-1,7-bisphosphatase: glpX.
Step 11: Sedoheptulose 7-phosphate + D-Glyceraldehyde 3-phosphate <=> D-Ribose 5-phosphate + D-Xylulose 5-phosphate. Reaction R01641 (tktB, dxs), as in step 3 of module M00007.
Step 12: D-Ribose 5-phosphate <=> D-Ribulose 5-phosphate. Reaction R01056 (rpiB), as in step 5 of module M00007.
Step 13: From the product of step 11: D-Xylulose 5-phosphate <=> D-Ribulose 5-phosphate. Reaction R01529 (rpe), as in step 4 of module M00007.
Step 14: D-Ribulose 5-phosphate => D-Ribulose 1,5-bisphosphate. Reaction R01523.

[Pentose phosphate pathway (Pentose phosphate cycle) (module M00004, partly present)]
Step 1: beta-D-Glucose 6-phosphate => D-Glucono-1,5-lactone 6-phosphate. beta-D-Glucose 6-phosphate + NADP+ <=> D-Glucono-1,5-lactone 6-phosphate + NADPH + H+ (R02736, EC 1.1.1.363, 1.1.1.49). Catalysed by glucose-6-phosphate 1-dehydrogenase: zwf (AZL_a09910). Alternatively: beta-D-Glucose 6-phosphate + NAD+ <=> D-Glucono-1,5-lactone 6-phosphate + NADH + H+ (R10907, EC 1.1.1.363). Catalysed by glucose-6-phosphate 1-dehydrogenase: zwf.
Step 2: D-Glucono-1,5-lactone 6-phosphate => 6-Phospho-D-gluconate. Reaction R02035.
Step 3: 6-Phospho-D-gluconate => D-Ribulose 5-phosphate. Reaction R01528 or R10221.
Step 4: D-Ribulose 5-phosphate <=> D-Xylulose 5-phosphate. Reaction R01529 (rpe), as in step 4 of module M00007.
Step 5: From the product of step 3: D-Ribulose 5-phosphate <=> D-Ribose 5-phosphate. Reaction R01056 (rpiB), as in step 5 of module M00007.
Step 6: D-Ribose 5-phosphate + D-Xylulose 5-phosphate <=> Sedoheptulose 7-phosphate + D-Glyceraldehyde 3-phosphate. Reaction R01641 (tktB, dxs), as in step 3 of module M00007.
Step 7: Sedoheptulose 7-phosphate + D-Glyceraldehyde 3-phosphate <=> D-Erythrose 4-phosphate + D-Fructose 6-phosphate. Reaction R08575 (talB), as in step 2 of module M00007.
Step 8: D-Erythrose 4-phosphate + D-Xylulose 5-phosphate <=> D-Fructose 6-phosphate + D-Glyceraldehyde 3-phosphate. Reaction R01067 (tktB, dxs), as in step 1 of module M00007.
Step 9: D-Fructose 6-phosphate <=> alpha-D-Glucose 6-phosphate. Reaction R13199 (pgi), as in step 2 of module M00001.
Step 10: alpha-D-Glucose 6-phosphate <=> beta-D-Glucose 6-phosphate (R02739, EC 5.3.1.9). Catalysed by glucose-6-phosphate isomerase: pgi.

[Ethylmalonyl pathway (module M00373, partly present)]
Step 1: Acetyl-CoA <=> Acetoacetyl-CoA. 2 Acetyl-CoA <=> CoA + Acetoacetyl-CoA (R00238, EC 2.3.1.16, 2.3.1.9). Catalysed by acetyl-CoA C-acetyltransferase: atoB (AZL_023130), atoB (AZL_a02240), atoB (AZL_a10870), atoB (AZL_b02030), atoB (AZL_c03390).
Step 2: Acetoacetyl-CoA <=> (R)-3-Hydroxybutanoyl-CoA. (R)-3-Hydroxybutanoyl-CoA + NADP+ <=> Acetoacetyl-CoA + NADPH + H+ (R01977, EC 1.1.1.36). Catalysed by acetoacetyl-CoA reductase: phbB (AZL_023120).
Step 3: (R)-3-Hydroxybutanoyl-CoA <=> Crotonoyl-CoA. (R)-3-Hydroxybutanoyl-CoA <=> Crotonoyl-CoA + H2O (R03027, EC 4.2.1.55). Catalysed by 3-hydroxybutyryl-CoA dehydratase: AZL_006240.
Step 4: Crotonoyl-CoA => (2S)-Ethylmalonyl-CoA. Reaction R09291.
Step 5: (2S)-Ethylmalonyl-CoA <=> (2R)-Ethylmalonyl-CoA (R09979, EC 5.1.99.1). Catalysed by methylmalonyl-CoA/ethylmalonyl-CoA epimerase: AZL_021310.
Step 6: (2R)-Ethylmalonyl-CoA => (2S)-Methylsuccinyl-CoA. Reaction R09292.
Step 7: (2S)-Methylsuccinyl-CoA => 2-Methylfumaryl-CoA. Reaction R09293.
Step 8: 2-Methylfumaryl-CoA <=> L-erythro-3-Methylmalyl-CoA. Reaction R05076.
Step 9: L-erythro-3-Methylmalyl-CoA <=> Propanoyl-CoA + Glyoxylate. Reaction R00934.
Step 10: Glyoxylate <=> L-Malyl-CoA. Reaction R00473.
Step 11: L-Malyl-CoA => (S)-Malate. Reaction R10612.
Step 12: From the product of step 9: Propanoyl-CoA => (S)-Methylmalonyl-CoA. Reaction R01859 (pccA, pccB), as in step 1 of module M00741.
Step 13: (S)-Methylmalonyl-CoA => (R)-Methylmalonyl-CoA. Reaction R02765 (AZL_021310), as in step 2 of module M00741.
Step 14: (R)-Methylmalonyl-CoA => Succinyl-CoA. Reaction R00833 (mcmA1), as in step 3 of module M00741.

[Semi-phosphorylative Entner-Doudoroff pathway, gluconate => glycerate-3P (module M00308, partly present)]
Step 1: D-Gluconic acid => 2-Dehydro-3-deoxy-D-gluconate. Reaction R01538.
Step 2: 2-Dehydro-3-deoxy-D-gluconate => 2-Dehydro-3-deoxy-6-phospho-D-gluconate. ATP + 2-Dehydro-3-deoxy-D-gluconate <=> ADP + 2-Dehydro-3-deoxy-6-phospho-D-gluconate (R01541, EC 2.7.1.45). Catalysed by 2-dehydro-3-deoxygluconokinase: kdgK (AZL_d01340).
Step 3: 2-Dehydro-3-deoxy-6-phospho-D-gluconate <=> D-Glyceraldehyde 3-phosphate + Pyruvate (R05605, EC 4.1.2.14). Catalysed by 2-dehydro-3-deoxyphosphogluconate aldolase / (4S)-4-hydroxy-2-oxoglutarate aldolase: eda (AZL_e04020).
Step 4: D-Glyceraldehyde 3-phosphate <=> 3-Phospho-D-glyceroyl phosphate. Reaction R01061 (gapA), as in step 6 of module M00001.
Step 5: 3-Phospho-D-glyceroyl phosphate <=> 3-Phospho-D-glycerate. Reaction R01512 (pgk), as in step 7 of module M00001.

[Further reactions]
* Acetyl-CoA => Malonyl-CoA. ATP + Acetyl-CoA + HCO3- <=> ADP + Orthophosphate + Malonyl-CoA (R00742, EC 6.4.1.2). Catalysed by acetyl-CoA carboxylase, biotin carboxylase subunit: accC (AZL_010750), accC (AZL_a02440); acetyl-CoA carboxylase carboxyl transferase subunit alpha: accA (AZL_003890); acetyl-CoA carboxylase carboxyl transferase subunit beta: accD (AZL_027060); acetyl-CoA carboxylase biotin carboxyl carrier protein: accB (AZL_010740), accB (AZL_a02450).
* 3-Hydroxypropionyl-CoA => Propenoyl-CoA. 3-Hydroxypropionyl-CoA <=> Propenoyl-CoA + H2O (R03045, EC 4.2.1.17). Catalysed by 3-hydroxyacyl-CoA dehydrogenase / enoyl-CoA hydratase / 3-hydroxybutyryl-CoA epimerase / enoyl-CoA isomerase: fadB (AZL_a11100).
* Crotonoyl-CoA <=> (S)-3-Hydroxybutanoyl-CoA. (S)-3-Hydroxybutanoyl-CoA <=> Crotonoyl-CoA + H2O (R03026, EC 4.2.1.17). Catalysed by 3-hydroxyacyl-CoA dehydrogenase / enoyl-CoA hydratase / 3-hydroxybutyryl-CoA epimerase / enoyl-CoA isomerase: fadB.
* (S)-3-Hydroxybutanoyl-CoA <=> Acetoacetyl-CoA. (S)-3-Hydroxybutanoyl-CoA + NAD+ <=> Acetoacetyl-CoA + NADH + H+ (R01975, EC 1.1.1.35). Catalysed by 3-hydroxyacyl-CoA dehydrogenase / enoyl-CoA hydratase / 3-hydroxybutyryl-CoA epimerase / enoyl-CoA isomerase: fadB; 3-hydroxyacyl-CoA dehydrogenase: fadB (AZL_a10860), fadB (AZL_b02170), fadB (AZL_c00480).
* Phosphoenolpyruvate => Oxaloacetate. Orthophosphate + Oxaloacetate <=> H2O + Phosphoenolpyruvate + CO2 (R00345, EC 4.1.1.31). Catalysed by phosphoenolpyruvate carboxylase: ppc (AZL_e02270).
* Hydrogen peroxide => Oxygen. 2 Hydrogen peroxide <=> Oxygen + 2 H2O (R00009, EC 1.11.1.6). Catalysed by catalase: cat (AZL_c00160).
* Glycine => L-Serine. 5,10-Methylenetetrahydrofolate + Glycine + H2O <=> Tetrahydrofolate + L-Serine (R00945, EC 2.1.2.1). Catalysed by glycine hydroxymethyltransferase: glyA (AZL_010090), glyA (AZL_a05960), glyA (AZL_c01670).
* Acetate => Acetyl-CoA. ATP + Acetate + CoA <=> AMP + Diphosphate + Acetyl-CoA (R00235, EC 6.2.1.1). Catalysed by acetyl-CoA synthetase: acs (AZL_024380), AZL_a02490, acs (AZL_a05720).
* CO2 <=> CO. CO + H2O + 2 Oxidized ferredoxin <=> CO2 + 2 Reduced ferredoxin + 2 H+ (R07157, EC 1.2.7.4). Catalysed by anaerobic carbon-monoxide dehydrogenase iron sulfur subunit: AZL_b04680.
* CO2 => Formate. CO2 + Hydrogen <=> Formate (R12754, EC 1.17.98.5). Catalysed by formate dehydrogenase (hydrogenase) / hydrogen-dependent carbon dioxide reductase: AZL_b04450.
* 10-Formyltetrahydrofolate => 5,10-Methenyltetrahydrofolate. 5,10-Methenyltetrahydrofolate + H2O <=> 10-Formyltetrahydrofolate + H+ (R01655, EC 3.5.4.9). Catalysed by methylenetetrahydrofolate dehydrogenase (NADP+) / methenyltetrahydrofolate cyclohydrolase: folD (AZL_026930), folD (AZL_a09610).
* 5,10-Methenyltetrahydrofolate => 5,10-Methylenetetrahydrofolate. 5,10-Methylenetetrahydrofolate + NADP+ <=> 5,10-Methenyltetrahydrofolate + NADPH (R01220, EC 1.5.1.5). Catalysed by methylenetetrahydrofolate dehydrogenase (NADP+) / methenyltetrahydrofolate cyclohydrolase: folD.
* 5,10-Methylenetetrahydrofolate => 5-Methyltetrahydrofolate. 5-Methyltetrahydrofolate + NAD+ <=> 5,10-Methylenetetrahydrofolate + NADH + H+ (R07168, EC 1.5.1.54). Catalysed by methylenetetrahydrofolate reductase (NADH): metF (AZL_009190).
* Propanoyl-CoA => Propenoyl-CoA. Electron-transferring flavoprotein + Propanoyl-CoA <=> Reduced electron-transferring flavoprotein + Propenoyl-CoA (R04432, EC 1.3.8.1). Catalysed by butyryl-CoA dehydrogenase: AZL_a02250.
* 3-Oxopropanoate => Acetyl-CoA. 3-Oxopropanoate + CoA + NAD+ <=> Acetyl-CoA + CO2 + NADH + H+ (R00705, EC 1.2.1.18, 1.2.1.27). Catalysed by malonate-semialdehyde dehydrogenase (acetylating) / methylmalonate-semialdehyde dehydrogenase: iolA (AZL_a07240), iolA (AZL_b01030), iolA (AZL_d04790).
* 3-Oxopropanoate => Acetyl-CoA. 3-Oxopropanoate + CoA + NADP+ <=> Acetyl-CoA + CO2 + NADPH + H+ (R00706, EC 1.2.1.18). Catalysed by malonate-semialdehyde dehydrogenase (acetylating) / methylmalonate-semialdehyde dehydrogenase: iolA.
* 6-Phospho-D-gluconate => 2-Dehydro-3-deoxy-6-phospho-D-gluconate. 6-Phospho-D-gluconate <=> 2-Dehydro-3-deoxy-6-phospho-D-gluconate + H2O (R02036, EC 4.2.1.12). Catalysed by phosphogluconate dehydratase: edd (AZL_a09920).
* D-Ribose 5-phosphate <=> 5-Phospho-alpha-D-ribose 1-diphosphate. ATP + D-Ribose 5-phosphate <=> AMP + 5-Phospho-alpha-D-ribose 1-diphosphate (R01049, EC 2.7.6.1). Catalysed by ribose-phosphate pyrophosphokinase: prsA (AZL_022350), prsA (AZL_e01800).
* (Z)-But-2-ene-1,2,3-tricarboxylate <=> (2S,3R)-3-Hydroxybutane-1,2,3-tricarboxylate. (2S,3R)-3-Hydroxybutane-1,2,3-tricarboxylate <=> (Z)-But-2-ene-1,2,3-tricarboxylate + H2O (R04425, EC 4.2.1.99). Catalysed by aconitate hydratase 2 / 2-methylisocitrate dehydratase: acnB; aconitate hydratase A / 2-methylisocitrate dehydratase: acnA.
* D-Glyceraldehyde => D-Glycerate. D-Glyceraldehyde + H2O + Oxidized ferredoxin <=> D-Glycerate + H+ + Reduced ferredoxin (R08571, EC 1.2.7.5). Catalysed by aldehyde:ferredoxin oxidoreductase: aor (AZL_b04690).
* Butanoyl-CoA => Crotonoyl-CoA. Butanoyl-CoA + FAD <=> FADH2 + Crotonoyl-CoA (R01175, EC 1.3.8.1). Catalysed by butyryl-CoA dehydrogenase: AZL_a02250.
* (S)-3-Hydroxybutanoyl-CoA <=> Acetoacetyl-CoA. (S)-3-Hydroxybutanoyl-CoA + NADP+ <=> Acetoacetyl-CoA + NADPH + H+ (R01976, EC 1.1.1.157). Catalysed by 3-hydroxybutyryl-CoA dehydrogenase: paaH (AZL_d01550), paaH (AZL_e01580), paaH (AZL_e03340).
* 2-Oxoglutarate => Succinyl-CoA. 2-Oxoglutarate + CoA + NAD+ <=> Succinyl-CoA + CO2 + NADH + H+ (R08549, EC 1.2.1.105). Catalysed by 2-oxoglutarate dehydrogenase E1 component: sucA; dihydrolipoyl dehydrogenase: pdhD; 2-oxoglutarate dehydrogenase E2 component (dihydrolipoamide succinyltransferase): sucB.
* alpha-D-Glucose 6-phosphate <=> beta-D-Fructose 6-phosphate (R02740, EC 5.3.1.9). Catalysed by glucose-6-phosphate isomerase: pgi.
* L-Serine => Ammonia + Pyruvate. L-Serine <=> Pyruvate + Ammonia (R00220, EC 4.3.1.17, 4.3.1.19). Catalysed by L-serine dehydratase: sdaA (AZL_b04050), sdaA (AZL_c01660); threonine dehydratase: tdcB (AZL_013420), tdcB (AZL_b03420), tdcB (AZL_c02390).
* Formate => CO2. Formate + NAD+ <=> H+ + CO2 + NADH (R00519, EC 1.17.1.9). Catalysed by formate dehydrogenase: AZL_d04270; formate dehydrogenase major subunit: AZL_007310, AZL_a00170; formate dehydrogenase iron-sulfur subunit: AZL_007320, AZL_a00160; formate dehydrogenase subunit delta: AZL_a00190; formate dehydrogenase subunit gamma: AZL_007330, nuoE (AZL_a00150).
* D-Gluconic acid => 6-Phospho-D-gluconate. ATP + D-Gluconic acid <=> ADP + 6-Phospho-D-gluconate (R01737, EC 2.7.1.12). Catalysed by gluconokinase: idnK (AZL_b00250), idnK (AZL_d00380).
* Formaldehyde => Formate. S-Formylglutathione + H2O <=> Formate + Glutathione (R00527, EC 3.1.2.12). Catalysed by S-formylglutathione hydrolase: AZL_c02580.
* Formaldehyde => Formate. S-(Hydroxymethyl)glutathione + NAD+ <=> S-Formylglutathione + NADH + H+ (R06983, EC 1.1.1.284). Catalysed by S-(hydroxymethyl)glutathione dehydrogenase / alcohol dehydrogenase: AZL_c02590.
* D-Glucono-1,5-lactone => D-Gluconic acid. D-Glucono-1,5-lactone + H2O <=> D-Gluconic acid (R01519, EC 3.1.1.17). Catalysed by gluconolactonase: AZL_a09340, AZL_c03760.

[Modules complete in this genome]
* Serine biosynthesis, glycerate-3P => serine (M00020)
* Cysteine biosynthesis, serine => cysteine (M00021)
* Citrate cycle, first carbon oxidation, oxaloacetate => 2-oxoglutarate (M00010)
* Citrate cycle, second carbon oxidation, 2-oxoglutarate => oxaloacetate (M00011)
* Glyoxylate cycle (M00012)
* Glycolysis, core module involving three-carbon compounds (M00002)
* PRPP biosynthesis, ribose-5P => PRPP (M00005)
* Glycolysis (Embden-Meyerhof pathway), glucose => pyruvate (M00001)
* Pentose phosphate pathway, non-oxidative phase, fructose-6P => ribose-5P (M00007)
* Citrate cycle (TCA cycle, Krebs cycle) (M00009)
* Propanoyl-CoA metabolism, propanoyl-CoA => succinyl-CoA (M00741)
* Glycine cleavage system (M00621)
* Phosphate acetyltransferase-acetate kinase pathway, acetyl-CoA => acetate (M00579)
* CAM (Crassulacean acid metabolism), dark (M00168)
* Pyruvate oxidation, pyruvate => acetyl-CoA (M00307)
* CAM (Crassulacean acid metabolism), light (M00169)
